Cardiolipin Biosynthesis CL(18:0/18:0/20:4(5Z,8Z,11Z,14Z)/20:4(8Z,11Z,14Z,17Z)) (SMP0099100, PW100123)

Organism: Drosophila melanogaster
Category: Metabolic

Summary:
Cardiolipin (CL) is an important component of the inner mitochondrial membrane where it constitutes about 20% of the total lipid composition. It is essential for the optimal function of numerous enzymes that are involved in mitochondrial energy metabolism (Wikipedia). Cardiolipin biosynthesis occurs mainly in the mitochondria, but there also exists an alternative synthesis route for CDP-diacylglycerol that takes place in the endoplasmic reticulum. This second route may supplement this pathway. All membrane-localized enzymes are coloured dark green in the image. First, dihydroxyacetone phosphate (or glycerone phosphate) from glycolysis is used by the cytosolic enzyme glycerol-3-phosphate dehydrogenase [NAD(+)] to synthesize sn-glycerol 3-phosphate. Second, the mitochondrial outer membrane enzyme glycerol-3-phosphate acyltransferase esterifies an acyl-group to the sn-1 position of sn-glycerol 3-phosphate to form 1-acyl-sn-glycerol 3-phosphate (lysophosphatidic acid or LPA). Third, the enzyme 1-acyl-sn-glycerol-3-phosphate acyltransferase converts LPA into phosphatidic acid (PA or 1,2-diacyl-sn-glycerol 3-phosphate) by esterifying an acyl-group to the sn-2 position of the glycerol backbone. PA is then transferred to the inner mitochondrial membrane to continue cardiolipin synthesis. Fourth, magnesium-dependent phosphatidate cytidylyltransferase catalyzes the conversion of PA into CDP-diacylglycerol. Fifth, CDP-diacylglycerol--glycerol-3-phosphate 3-phosphatidyltransferase synthesizes phosphatidylglycerophosphate (PGP). Sixth, phosphatidylglycerophosphatase and protein-tyrosine phosphatase dephosphorylates PGP to form phosphatidylglycerol (PG). Last, cardiolipin synthase catalyzes the synthesis of cardiolipin by transferring a phosphatidyl group from a second CDP-diacylglycerol to PG. It requires a divalent metal cation cofactor.

Reactions:
1. NADH + Dihydroxyacetone phosphate + Hydrogen Ion => NAD + Glycerol 3-phosphate; enzyme: Glycerol-3-phosphate dehydrogenase [NAD(+)], cytoplasmic (Gpdh)
2. Stearoyl-CoA + Glycerol 3-phosphate => Coenzyme A + LPA(18:0/0:0); enzyme: BcDNA.GH07066 (mino)
3. Stearoyl-CoA + LPA(18:0/0:0) => Coenzyme A + PA(18:0/18:0); enzyme: 1-acyl-sn-glycerol-3-phosphate acyltransferase (Agpat1)
4. Transport: PA(18:0/18:0) [Mitochondrial Outer Membrane] => PA(18:0/18:0) [Mitochondrial Inner Membrane]
5. Cytidine triphosphate + PA(18:0/18:0) => Pyrophosphate + CDP-DG(18:0/18:0); enzyme: Phosphatidate cytidylyltransferase (CdsA-RA); EC 2.7.7.41
6. CDP-DG(18:0/18:0) + Glycerol 3-phosphate => Cytidine monophosphate + PGP(18:0/18:0); enzyme: CDP-diacylglycerol--glycerol-3-phosphate 3-phosphatidyltransferase (PL D); EC 2.7.8.5
7. Water + PGP(18:0/18:0) => PG(18:0/18:0) + Phosphate; enzyme: Phosphatidylglycerophosphatase and protein-tyrosine phosphatase 1 (PTPMT1)
8. PG(18:0/18:0) + CDP-DG(20:4(5Z,8Z,11Z,14Z)/20:4(8Z,11Z,14Z,17Z)) => Cytidine monophosphate + CL(18:0/18:0/20:4(5Z,8Z,11Z,14Z)/20:4(8Z,11Z,14Z,17Z)); enzyme: Probable cardiolipin synthase (CMP-forming) (CLS)

Linked pathways:
Glycolysis via Dihydroxyacetone phosphate

Proteins:
Phosphatidate cytidylyltransferase (CdsA-RA, B6IDT4); BcDNA.GH07066 (mino, Q9Y137); 1-acyl-sn-glycerol-3-phosphate acyltransferase (Agpat1, Q9VYJ4); Glycerol-3-phosphate dehydrogenase [NAD(+)], cytoplasmic (Gpdh, Q9VML0); CDP-diacylglycerol--glycerol-3-phosphate 3-phosphatidyltransferase (PL D, Q9VE36); Phosphatidylglycerophosphatase and protein-tyrosine phosphatase 1 (PTPMT1, Q9VCI6); Probable cardiolipin synthase (CMP-forming) (CLS, Q9VBN4)

Metabolites:
CDP-DG(18:0/18:0); CDP-DG(20:4(5Z,8Z,11Z,14Z)/20:4(8Z,11Z,14Z,17Z)); CL(18:0/18:0/20:4(5Z,8Z,11Z,14Z)/20:4(8Z,11Z,14Z,17Z)); Coenzyme A; Cytidine monophosphate; Cytidine triphosphate; Dihydroxyacetone phosphate; Glycerol 3-phosphate; Hydrogen Ion; LPA(18:0/0:0); NAD; NADH; PA(18:0/18:0); PG(18:0/18:0); PGP(18:0/18:0); Phosphate; Pyrophosphate; Stearoyl-CoA; Water